# Arginine and proline metabolism - Mesorhizobium sp. Pch-S
KEGG pathway mesp00330
Organism: Mesorhizobium sp. Pch-S (Prokaryotes > Bacteria > Alphaproteobacteria > Mesorhizobium)
The steps and any description are KEGG's general ones. This genome's genes are matched to them by orthology.
Class: Metabolism > Amino acid metabolism

## Proline biosynthesis, glutamate => proline (module M00015, complete in this genome)
1. L-Glutamate => L-Glutamyl 5-phosphate. ATP + L-Glutamate <=> ADP + L-Glutamyl 5-phosphate (R00239, EC 2.7.2.11). Catalysed by glutamate 5-kinase: C1M53_13105.
2. L-Glutamyl 5-phosphate => L-Glutamate 5-semialdehyde. L-Glutamate 5-semialdehyde + Orthophosphate + NADP+ <=> L-Glutamyl 5-phosphate + NADPH + H+ (R03313, EC 1.2.1.41). Catalysed by glutamate-5-semialdehyde dehydrogenase: C1M53_13110.
3. L-Glutamate 5-semialdehyde <=> (S)-1-Pyrroline-5-carboxylate. L-Glutamate 5-semialdehyde <=> (S)-1-Pyrroline-5-carboxylate + H2O (R03314). Non-enzymatic.
4. (S)-1-Pyrroline-5-carboxylate <=> L-Proline. L-Proline + NADP+ <=> (S)-1-Pyrroline-5-carboxylate + NADPH + H+ (R01251, EC 1.5.1.2). Catalysed by pyrroline-5-carboxylate reductase: C1M53_00795, C1M53_05390.

## Polyamine biosynthesis, arginine => ornithine => putrescine (module M00134, complete in this genome)
1. L-Arginine => L-Ornithine. L-Arginine + H2O <=> L-Ornithine + Urea (R00551, EC 3.5.3.1). Catalysed by arginase: rocF (C1M53_04780), C1M53_10070, C1M53_20785.
2. L-Ornithine => Putrescine. L-Ornithine <=> Putrescine + CO2 (R00670, EC 4.1.1.17). Catalysed by ornithine decarboxylase: C1M53_18140, C1M53_22315.

## GABA biosynthesis, eukaryotes, putrescine => GABA (module M00135, complete in this genome)
1. Putrescine => N-Acetylputrescine. Reaction R01156. No gene is listed for this step.
2. N-Acetylputrescine => N4-Acetylaminobutanal. N-Acetylputrescine + H2O + Oxygen <=> N4-Acetylaminobutanal + Ammonia + Hydrogen peroxide (R04025, EC 1.4.3.4). Catalysed by monoamine oxidase: C1M53_13720, C1M53_24600.
3. N4-Acetylaminobutanal => 4-Acetamidobutanoate. N4-Acetylaminobutanal + NAD+ + H2O <=> 4-Acetamidobutanoate + NADH + H+ (R05050, EC 1.2.1.3). Catalysed by aldehyde dehydrogenase (NAD+): C1M53_03060, C1M53_05335, C1M53_21185.
4. 4-Acetamidobutanoate => 4-Aminobutanoate. Reaction R01987. No gene is listed for this step.

## Proline degradation, proline => glutamate (module M00970, complete in this genome)
1. L-Proline => (S)-1-Pyrroline-5-carboxylate. L-Proline + Quinone <=> (S)-1-Pyrroline-5-carboxylate + Hydroquinone (R01253, EC 1.5.5.2). Catalysed by RHH-type transcriptional regulator, proline utilization regulon repressor / proline dehydrogenase / delta 1-pyrroline-5-carboxylate dehydrogenase: C1M53_24685.
2. (S)-1-Pyrroline-5-carboxylate <=> L-Glutamate 5-semialdehyde. L-Glutamate 5-semialdehyde <=> (S)-1-Pyrroline-5-carboxylate + H2O (R03314). Non-enzymatic.
3. L-Glutamate 5-semialdehyde => L-Glutamate. L-Glutamate 5-semialdehyde + NADP+ + H2O <=> L-Glutamate + NADPH + H+ (R13148, EC 1.2.1.88). Catalysed by RHH-type transcriptional regulator, proline utilization regulon repressor / proline dehydrogenase / delta 1-pyrroline-5-carboxylate dehydrogenase: C1M53_24685.

## GABA biosynthesis, prokaryotes, putrescine => GABA (module M00136, partly present)
1. Putrescine => gamma-L-Glutamylputrescine. Reaction R07414. No gene is listed for this step.
2. gamma-L-Glutamylputrescine => gamma-Glutamyl-gamma-aminobutyraldehyde. gamma-L-Glutamylputrescine + H2O + Oxygen <=> gamma-Glutamyl-gamma-aminobutyraldehyde + Ammonia + Hydrogen peroxide (R07415, EC 1.4.3.-). Catalysed by gamma-glutamylputrescine oxidase: C1M53_05305, C1M53_07280.
3. gamma-Glutamyl-gamma-aminobutyraldehyde => 4-(L-gamma-Glutamylamino)butanoate. gamma-Glutamyl-gamma-aminobutyraldehyde + NAD+ + H2O <=> 4-(L-gamma-Glutamylamino)butanoate + NADH + H+ (R07417, EC 1.2.1.99). Catalysed by 4-(gamma-glutamylamino)butanal dehydrogenase: C1M53_02600, C1M53_16570. Alternatively: gamma-Glutamyl-gamma-aminobutyraldehyde + NADP+ + H2O <=> 4-(L-gamma-Glutamylamino)butanoate + NADPH + H+ (R07418, EC 1.2.1.99). Catalysed by 4-(gamma-glutamylamino)butanal dehydrogenase: C1M53_02600, C1M53_16570.
4. 4-(L-gamma-Glutamylamino)butanoate => 4-Aminobutanoate. Reaction R07419. No gene is listed for this step.

## Further reactions
  Agmatine => Putrescine. Agmatine + H2O <=> Putrescine + Urea (R01157, EC 3.5.3.11). Catalysed by agmatinase: C1M53_17850, speB (C1M53_29080).
  (S)-1-Pyrroline-5-carboxylate <=> L-Proline. L-Proline + NAD+ <=> (S)-1-Pyrroline-5-carboxylate + NADH + H+ (R01248, EC 1.5.1.2). Catalysed by pyrroline-5-carboxylate reductase: C1M53_00795, C1M53_05390.
  4-Guanidinobutanamide => 4-Guanidinobutanoate. 4-Guanidinobutanamide + H2O <=> 4-Guanidinobutanoate + Ammonia (R03180, EC 3.5.1.4). Catalysed by amidase: C1M53_04725, C1M53_09090, C1M53_10950, C1M53_17035, C1M53_18135, C1M53_20250.
  4-Guanidinobutanoate <=> 4-Aminobutanoate. 4-Guanidinobutanoate + H2O <=> 4-Aminobutanoate + Urea (R01990, EC 3.5.3.7). Catalysed by guanidinobutyrase: speB (C1M53_09225).
  L-Arginine => 5-Guanidino-2-oxopentanoate. L-Arginine + Pyruvate <=> 5-Guanidino-2-oxopentanoate + L-Alanine (R08197, EC 2.6.1.84). Catalysed by arginine:pyruvate transaminase: C1M53_24215.
  Agmatine => N-Carbamoylputrescine. Agmatine + H2O <=> N-Carbamoylputrescine + Ammonia (R01416, EC 3.5.3.12). Catalysed by agmatine deiminase: aguA (C1M53_07160), C1M53_17175, C1M53_17180.
  N-Carbamoylputrescine => Putrescine. N-Carbamoylputrescine + H2O <=> Putrescine + CO2 + Ammonia (R01152, EC 3.5.1.53). Catalysed by N-carbamoylputrescine amidase: aguB (C1M53_07140), aguB (C1M53_17170).
  4-Aminobutyraldehyde => 4-Aminobutanoate. 4-Aminobutyraldehyde + NADP+ + H2O <=> 4-Aminobutanoate + NADPH + H+ (R01986, EC 1.2.1.3). Catalysed by aldehyde dehydrogenase (NAD+): C1M53_03060, C1M53_05335, C1M53_21185.
  4-Aminobutyraldehyde => 4-Aminobutanoate. 4-Aminobutyraldehyde + NAD+ + H2O <=> 4-Aminobutanoate + NADH + H+ (R02549, EC 1.2.1.19, 1.2.1.3). Catalysed by aldehyde dehydrogenase (NAD+): C1M53_03060, C1M53_05335, C1M53_21185; aminobutyraldehyde dehydrogenase: C1M53_09410.
  Putrescine => N-Acetylputrescine. Acetyl-CoA + Putrescine <=> CoA + N-Acetylputrescine (R01154, EC 2.3.1.57). Catalysed by diamine N-acetyltransferase: C1M53_07645, C1M53_14135.
  Putrescine => 4-Aminobutyraldehyde. Putrescine + Pyruvate <=> 4-Aminobutyraldehyde + L-Alanine (R08714, EC 2.6.1.113). Catalysed by putrescine---pyruvate transaminase: C1M53_16545, C1M53_24500.
  Creatinine <=> Creatine. Creatinine + H2O <=> Creatine (R01884, EC 3.5.2.10). Catalysed by creatinine amidohydrolase: C1M53_06105, C1M53_11115, C1M53_24165.
  Creatinine => N-Methylhydantoin. Creatinine + H2O <=> N-Methylhydantoin + Ammonia (R02922, EC 3.5.4.21). Catalysed by cytosine/creatinine deaminase: C1M53_07950, C1M53_24190.
  N-Methylhydantoin <=> N-Carbamoylsarcosine. ATP + N-Methylhydantoin + 2 H2O <=> ADP + Orthophosphate + N-Carbamoylsarcosine (R03187, EC 3.5.2.14). Catalysed by N-methylhydantoinase A: C1M53_05065, C1M53_10615; N-methylhydantoinase B: C1M53_05070, C1M53_10610.
  L-Glutamate 5-semialdehyde => L-Glutamate. L-Glutamate 5-semialdehyde + NAD+ + H2O <=> L-Glutamate + NADH + H+ (R00245, EC 1.2.1.88). Catalysed by RHH-type transcriptional regulator, proline utilization regulon repressor / proline dehydrogenase / delta 1-pyrroline-5-carboxylate dehydrogenase: C1M53_24685.
  (S)-1-Pyrroline-5-carboxylate => L-Glutamate. (S)-1-Pyrroline-5-carboxylate + NAD+ + 2 H2O <=> L-Glutamate + NADH + H+ (R00707, EC 1.2.1.88). Catalysed by RHH-type transcriptional regulator, proline utilization regulon repressor / proline dehydrogenase / delta 1-pyrroline-5-carboxylate dehydrogenase: C1M53_24685.
  L-1-Pyrroline-3-hydroxy-5-carboxylate => Hydroxyproline. Hydroxyproline + NAD+ <=> L-1-Pyrroline-3-hydroxy-5-carboxylate + NADH + H+ (R03291, EC 1.5.1.2). Catalysed by pyrroline-5-carboxylate reductase: C1M53_00795, C1M53_05390.
  L-1-Pyrroline-3-hydroxy-5-carboxylate => Hydroxyproline. Hydroxyproline + NADP+ <=> L-1-Pyrroline-3-hydroxy-5-carboxylate + NADPH + H+ (R03293, EC 1.5.1.2). Catalysed by pyrroline-5-carboxylate reductase: C1M53_00795, C1M53_05390.
  L-4-Hydroxyglutamate semialdehyde => L-erythro-4-Hydroxyglutamate. L-erythro-4-Hydroxyglutamate + NADH + H+ <=> L-4-Hydroxyglutamate semialdehyde + NAD+ + H2O (R05051, EC 1.2.1.88). Catalysed by RHH-type transcriptional regulator, proline utilization regulon repressor / proline dehydrogenase / delta 1-pyrroline-5-carboxylate dehydrogenase: C1M53_24685.
  L-erythro-4-Hydroxyglutamate => (4R)-4-Hydroxy-2-oxoglutarate. L-erythro-4-Hydroxyglutamate + 2-Oxoglutarate <=> (4R)-4-Hydroxy-2-oxoglutarate + L-Glutamate (R05052, EC 2.6.1.1). Catalysed by aspartate aminotransferase: C1M53_20440, C1M53_20910, C1M53_20970; aspartate aminotransferase: C1M53_27290.
  L-erythro-4-Hydroxyglutamate => (4R)-4-Hydroxy-2-oxoglutarate. D-Aspartate + (4R)-4-Hydroxy-2-oxoglutarate <=> Oxaloacetate + L-erythro-4-Hydroxyglutamate (R05053, EC 2.6.1.21). Catalysed by D-alanine transaminase: C1M53_27265.
  L-1-Pyrroline-3-hydroxy-5-carboxylate => L-erythro-4-Hydroxyglutamate. L-1-Pyrroline-3-hydroxy-5-carboxylate + NAD+ + 2 H2O <=> L-erythro-4-Hydroxyglutamate + NADH + H+ (R04444, EC 1.2.1.88). Catalysed by RHH-type transcriptional regulator, proline utilization regulon repressor / proline dehydrogenase / delta 1-pyrroline-5-carboxylate dehydrogenase: C1M53_24685.
  L-1-Pyrroline-3-hydroxy-5-carboxylate => L-erythro-4-Hydroxyglutamate. L-1-Pyrroline-3-hydroxy-5-carboxylate + NADP+ + 2 H2O <=> L-erythro-4-Hydroxyglutamate + NADPH + H+ (R04445, EC 1.2.1.88). Catalysed by RHH-type transcriptional regulator, proline utilization regulon repressor / proline dehydrogenase / delta 1-pyrroline-5-carboxylate dehydrogenase: C1M53_24685.
  L-Ornithine <=> L-Proline. L-Ornithine <=> L-Proline + Ammonia (R00671, EC 4.3.1.12). Catalysed by ornithine cyclodeaminase: C1M53_04775, C1M53_19735.
  Peptide => L-Proline. Peptide + H2O <=> L-Proline + Peptide (R00135, EC 3.4.11.5). Catalysed by proline iminopeptidase: pip (C1M53_00365).
  trans-3-Hydroxy-L-proline => 1-Pyrroline-2-carboxylate. trans-3-Hydroxy-L-proline <=> 1-Pyrroline-2-carboxylate + H2O (R04374, EC 4.2.1.77). Catalysed by trans-L-3-hydroxyproline dehydratase: C1M53_22695.
  cis-3-Hydroxy-L-proline => 1-Pyrroline-2-carboxylate. cis-3-Hydroxy-L-proline <=> 1-Pyrroline-2-carboxylate + H2O (R11625, EC 4.2.1.171). Catalysed by cis-L-3-hydroxyproline dehydratase: C1M53_22690; cis-L-3-hydroxyproline dehydratase: C1M53_25745.

## Modules complete in this genome
  Polyamine biosynthesis, arginine => ornithine => putrescine (M00134)
  GABA biosynthesis, eukaryotes, putrescine => GABA (M00135)
  Proline biosynthesis, glutamate => proline (M00015)
  Proline degradation, proline => glutamate (M00970)
